Cardiolipin Biosynthesis CL(18:2(9Z,12Z)/18:4(6Z,9Z,12Z,15Z)/18:2(9Z,12Z)/20:3(11Z,14Z,17Z)) (SMP0217848)

Organism: Homo sapiens
Category: Metabolite Pathway / Metabolic

Description
Cardiolipin (CL) is an important component of the inner mitochondrial membrane where it constitutes about 20% of the total lipid composition. It is essential for the optimal function of numerous enzymes that are involved in mitochondrial energy metabolism (Wikipedia). Cardiolipin biosynthesis occurs mainly in the mitochondria, but there also exists an alternative synthesis route for CDP-diacylglycerol that takes place in the endoplasmic reticulum. This second route may supplement this pathway. All membrane-localized enzymes are coloured dark green in the image. First, dihydroxyacetone phosphate (or glycerone phosphate) from glycolysis is used by the cytosolic enzyme glycerol-3-phosphate dehydrogenase [NAD(+)] to synthesize sn-glycerol 3-phosphate. Second, the mitochondrial outer membrane enzyme glycerol-3-phosphate acyltransferase esterifies an acyl-group to the sn-1 position of sn-glycerol 3-phosphate to form 1-acyl-sn-glycerol 3-phosphate (lysophosphatidic acid or LPA). Third, the enzyme 1-acyl-sn-glycerol-3-phosphate acyltransferase converts LPA into phosphatidic acid (PA or 1,2-diacyl-sn-glycerol 3-phosphate) by esterifying an acyl-group to the sn-2 position of the glycerol backbone. PA is then transferred to the inner mitochondrial membrane to continue cardiolipin synthesis. Fourth, magnesium-dependent phosphatidate cytidylyltransferase catalyzes the conversion of PA into CDP-diacylglycerol. Fifth, CDP-diacylglycerol--glycerol-3-phosphate 3-phosphatidyltransferase synthesizes phosphatidylglycerophosphate (PGP). Sixth, phosphatidylglycerophosphatase and protein-tyrosine phosphatase dephosphorylates PGP to form phosphatidylglycerol (PG). Last, cardiolipin synthase catalyzes the synthesis of cardiolipin by transferring a phosphatidyl group from a second CDP-diacylglycerol to PG. It requires a divalent metal cation cofactor.

References
PMID 16678169, PMID 21173190, PMID 22409430, PMID 18238778, PMID 16460752, PMID 24549054, PMID 7772607, PMID 14702039, PMID 17974005